Organism: Saccharomyces cerevisiae
Category: Metabolite Pathway / Metabolic

## Summary
The biosynthesis of cardiolipin (CL) begins in the endoplasmic reticulum. Glycerone phosphate interacts with an NADPH resulting in the release of NADP and glycerol 3-phosphate. Glycerol 3-phosphate reacts with glycerol-3-phosphate O-acyltransferase resulting in the release of 1-acyl-sn-glycerol 3-phosphate (lysophosphatidic acid or LysoPA). The resulting compound reacts with an acyl-CoA via lysophosphatidate acyltransferase, resulting in the release of a phosphatidic acid (PA or 1,2-diacyl-sn-glycerol 3-phosphate). Phosphatidic acid is transported to the mitochondrial outer membrane. Once in, it gets transported into the mitochondrial inner membrane. The phosphatidic acid reacts with cytidine triphosphate through a phosphatidate cytidyltransferase resulting in the release of a CDP-diacylglycerol (CDP-DG). The resulting compound reacts with a glycerol 3-phosphate through a CDP-diacylglycerol-glycerol-3-phosphate 3-phosphatidyltransferase resulting in the release of cytidine monophosphate and phosphatidylglycerophosphate (PGP). PGP reacts with phosphatidylglycerophosphatase GEP4 resulting in the release of phosphatidylglycerol (PG). PG reacts with a CDP-DG through a cardiolipin synthase resulting in the release of CL and cytidine monophosphate. Cardiolipin remodelling begins with the removal of an acyl chain to form 1-monolysocardiolipin (1-MLCL) via the lipase Cld1p. This is followed by the enzyme Taz1p transferring an acyl chain from a phospholipid (e.g. phosphatidylcholine) to reform cardiolipin.

## Proteins
Glycerol-3-phosphate O-acyltransferase 2 (GPT2, P36148); Glycerol-3-phosphate O-acyltransferase 1 (SCT1, P32784); acyl-CoA:lyso-phospholipid acyltransferase (ALE1, Q08548); Probable 1-acyl-sn-glycerol-3-phosphate acyltransferase (SLC1, P33333); Lipase 4 (TGL4, P36165); Lysophosphatidic acid:oleoyl-CoA acyltransferase 1 (LOA1, Q06508); Lipase 5 (TGL5, Q12043); CDP-diacylglycerol--glycerol-3-phosphate 3-phosphatidyltransferase (PGS1, P25578); Phosphatidate cytidylyltransferase, mitochondrial (TAM41, P53230); Phosphatidylglycerophosphatase GEP4, mitochondrial (GEP4, P38812); Protein UPS1, mitochondrial (UPS1, Q05776); Mitochondrial distribution and morphology protein 34 (MDM34, P53083); Phosphatidate cytidylyltransferase (CDS1, P38221); Mitochondrial distribution and morphology protein 35 (MDM35, O60200); Maintenance of mitochondrial morphology protein 1 (MMM1, P41800); Mitochondrial distribution and morphology protein 10 (MDM10, P18409); Mitochondrial distribution and morphology protein 12 (MDM12, Q92328); Cardiolipin synthase (CMP-forming) (CRD1, Q07560); lipase Cldp1 (CENPK1137D_3078, N1P9W4); transacylase Taz1p (CENPK1137D_1833, N1NWI7)

## Metabolites
(2E)-Hexadecenoyl-CoA; 1-MLCL(0:0/14:0/14:0/15:0); 1-palmitoylglycerol 3-phosphate; 2-MLCL(14:0/14:0/15:0/0:0); CDP-DG(14:0/14:0); CDP-DG(15:0/29:0); CL(14:0/14:0/15:0/29:0); Coenzyme A; Cytidine monophosphate; Cytidine triphosphate; Glycerol 3-phosphate; Glycerone phosphate; Hydrogen Ion; NADP; NADPH; PA(14:0/14:0); PG(14:0/14:0); PGP(14:0/14:0); Palmityl-CoA; Phosphate; Pyrophosphate; Water

## Reactions and transport
1. Hydrogen Ion + Glycerone phosphate + NADPH => NADP + Glycerol 3-phosphate
2. (2E)-Hexadecenoyl-CoA + Glycerol 3-phosphate => Coenzyme A + 1-palmitoylglycerol 3-phosphate; catalyst: Glycerol-3-phosphate O-acyltransferase (GPT2, SCT1)
3. Palmityl-CoA + 1-palmitoylglycerol 3-phosphate => Coenzyme A + PA(14:0/14:0); catalyst: oleoyl-CoA: lysophosphatidate acyltransferase (LOA1, ALE1, TGL4, SLC1, TGL5)
4. Transport: PA(14:0/14:0) [Mitochondrial Outer Membrane] => PA(14:0/14:0) [Inner Membrane]; transporter: Ups1/Mdm35p heterodimer (UPS1, MDM35)
5. Transport: PA(14:0/14:0) [Endoplasmic Reticulum] => PA(14:0/14:0) [Mitochondrial Outer Membrane]; transporter: ERMES COMPLEX (MMM1, MDM12, MDM10, MDM34)
6. PA(14:0/14:0) + Cytidine triphosphate + Hydrogen Ion => CDP-DG(14:0/14:0) + Pyrophosphate; catalyst: Phosphatidate cytidylyltransferase (CDS1, TAM41); EC 2.7.7.41
7. CDP-DG(14:0/14:0) + Glycerol 3-phosphate => Cytidine monophosphate + Hydrogen Ion + PGP(14:0/14:0); catalyst: CDP-diacylglycerol--glycerol-3-phosphate 3-phosphatidyltransferase (PGS1); EC 2.7.8.5
8. Water + PGP(14:0/14:0) => PG(14:0/14:0) + Phosphate; catalyst: Phosphatidylglycerophosphatase GEP4, mitochondrial (GEP4); EC 3.1.3.27
9. PG(14:0/14:0) + CDP-DG(15:0/29:0) => Cytidine monophosphate + Hydrogen Ion + CL(14:0/14:0/15:0/29:0); catalyst: Cardiolipin synthase (CMP-forming) (CRD1); EC 2.7.8.41
10. CL(14:0/14:0/15:0/29:0) => CL(14:0/14:0/15:0/29:0) (the change is not specified)
11. CL(14:0/14:0/15:0/29:0) => 1-MLCL(0:0/14:0/14:0/15:0); catalyst: lipase Cldp1 (CENPK1137D_3078)
12. 1-MLCL(0:0/14:0/14:0/15:0) => 2-MLCL(14:0/14:0/15:0/0:0)
13. 2-MLCL(14:0/14:0/15:0/0:0) => 2-MLCL(14:0/14:0/15:0/0:0) (the change is not specified)
14. 2-MLCL(14:0/14:0/15:0/0:0) => CL(14:0/14:0/15:0/29:0); catalyst: transacylase Taz1p (CENPK1137D_1833)

## References
PMID 8196651, PMID 7961476, PMID 15210723, PMID 7476212, PMID 8789261, PMID 9169874, PMID 11544256, PMID 8196765, PMID 24374639, PMID 7608137, PMID 1332308, PMID 8972579, PMID 8203164

Pathway: Cardiolipin Biosynthesis CL(14:0/14:0/15:0/29:0) (SMP0007277, PW008135)